Sesquiterpenoid and triterpenoid biosynthesis in Yarrowia lipolytica
Subsystem of v4.1.2 (Halion1/dFBA-Y.lipo), a genome-scale metabolic model of Yarrowia lipolytica. It holds 3 reactions and 2 genes.

reaction | equation | compartment | EC | gene rule | PMID
y001010: squalene epoxidase (NAD) | H+ + NADH + oxygen + squalene -> (S)-2,3-epoxysqualene + H2O + NAD | endoplasmic reticulum | 1.14.14.17 | YALI0E15730g | 10622712
y001011: squalene epoxidase (NADP) | H+ + NADPH + oxygen + squalene -> (S)-2,3-epoxysqualene + H2O + NADP(+) | endoplasmic reticulum | 1.14.14.17 | YALI0E15730g | 10622712
y001012: squalene synthase | 2 farnesyl diphosphate + H+ + NADPH -> 2 diphosphate + NADP(+) + squalene | cytoplasm | 2.5.1.21 | YALI0A10076g | -

Genes: YALI0E15730g, YALI0A10076g